Pyruvate metabolism in Gardnerella vaginalis
Subsystem of 2702.149 (emmamglass/bacterialvaginosis_interactions), a genome-scale metabolic model of Gardnerella vaginalis. It holds 4 reactions and 4 genes.
The model file names no subsystems; reactions are grouped by the subsystem or pathway that their identifiers have in BiGG, VMH, KEGG or MetaCyc, so a group may be only a fragment of its pathway.
Gene identifiers with a prefix, such as hde:HDEF_2129, appear to be sequence matches in KEGG and can belong to other species.

reaction | equation | compartment | EC | gene rule | PMID
rxn33079_c: Glyoxalase Ii | (R)-S-Lactoylglutathione + H2O <-> GSH + D-Lactate + H+ | cytosol | 3.1.2.6 | hde:HDEF_2129 | -
rxn34258_c: Pyruvate Formate Lyase | CoA + Pyruvate <-> Acetyl-CoA + Formate | cytosol | 2.3.1.54 | gvg:HMPREF0421_20633 | -
rxn01667_c: NTP:pyruvate O2-phosphotransferase | NTP + Pyruvate <-> NDP + Phosphoenolpyruvate + H+ | cytosol | 2.7.1.40 | gvg:HMPREF0421_20976 | -
rxn32421_c: Phosphoenolpyruvate Carboxylase | H2O + CO2 + Phosphoenolpyruvate <-> Phosphate + Oxaloacetate + H+ | cytosol | 4.1.1.31 | gvh:HMPREF9231_0029 | -